fatty acid beta-oxidation V (unsaturated, odd number, di-isomerase-dependent) in an organism or community that the file does not name
Subsystem of Mergem of draft translated to metanetx (mergem v1.1.0) (natJimenez/eukaryo_methods), a genome-scale metabolic model of an organism or community that the file does not name. It holds 3 reactions and 10 genes.
The model file names no subsystems; reactions are grouped by the subsystem or pathway that their identifiers have in BiGG, VMH, KEGG or MetaCyc, so a group may be only a fragment of its pathway.

reaction | equation | compartment | EC | gene rule | PMID
MNXR117603: fatty-acyl coenzyme A oxidase | a (5Z)-alkan-5-enoyl-CoA + oxygen -> a (2E,5Z)-alka-2,5-dienoyl-CoA + hydrogen peroxide | cytosol | - | gp_EGW__ZERO____FOUR____NINE____SIX____FOUR______FOUR____SIX______ONE__ or gp_EGV__NINE____ONE____FIVE____NINE____NINE______FOUR____SIX______ONE__ or gp_EGW__ZERO____FOUR____SIX____SEVEN____THREE______FOUR____SIX______ONE__ or gp_EGW__ONE____ONE____TWO____ZERO____TWO______FOUR____SIX______ONE__ or gp_EGW__ZERO____ZERO____EIGHT____TWO____THREE______FOUR____SIX______ONE__ or gp_EGW__ZERO____ZERO____EIGHT____TWO____EIGHT______FOUR____SIX______ONE__ | -
MNXR117604: (3E,5Z)-dienoyl-CoA isomerase | a (2E,5Z)-alka-2,5-dienoyl-CoA <-> a (3E,5Z)-alka-3,5-dienoyl-CoA | cytosol | - | gp_EGW__ONE____ONE____TWO____ONE____TWO______FOUR____SIX______ONE__ or gp_EGV__NINE____EIGHT____TWO____TWO____FIVE______FOUR____SIX______ONE__ or gp_EGV__NINE____FIVE____NINE____ZERO____ZERO______FOUR____SIX______ONE__ or gp_EGW__ZERO____NINE____SEVEN____FOUR____FIVE______FOUR____SIX______ONE__ | -
MNXR122057: enoyl-CoA isomerase | a (3E)-alk-3-enoyl-CoA <-> a trans-2-enoyl-CoA | cytosol | - | gp_EGW__ONE____ONE____TWO____ONE____TWO______FOUR____SIX______ONE__ or gp_EGV__NINE____EIGHT____TWO____TWO____FIVE______FOUR____SIX______ONE__ or gp_EGV__NINE____FIVE____NINE____ZERO____ZERO______FOUR____SIX______ONE__ or gp_EGW__ZERO____NINE____SEVEN____FOUR____FIVE______FOUR____SIX______ONE__ | -